Organism: Saccharomyces cerevisiae S288C
Source: YMDB

Reactions of these enzymes among the pathway's metabolites:
1. PA(14:1(11Z)/15:1(11Z)) + Hydrogen Ion + Cytidine triphosphate => Pyrophosphate + CDP-DG(14:1(11Z)/15:1(11Z)); enzyme: Phosphatidate cytidylyltransferase (CDS1), Phosphatidate cytidylyltransferase, mitochondrial (TAM41)
2. CDP-DG(14:1(11Z)/15:1(11Z)) + Glycerol 3-phosphate => PGP(16:0/16:0) + Hydrogen Ion + Cytidine monophosphate; enzyme: CDP-diacylglycerol--glycerol-3-phosphate 3-phosphatidyltransferase (PGS1)
3. PGP(16:0/16:0) + water => phosphate + PG(16:0/16:0); enzyme: Phosphatidylglycerophosphatase GEP4, mitochondrial (GEP4)
4. PG(16:0/16:0) + CDP-DG(16:1(9Z)/25:1(9Z)) => Cytidine monophosphate + Hydrogen Ion + CL(14:1(11Z)/15:1(11Z)/16:1(9Z)/25:1(9Z)); enzyme: Cardiolipin synthase (CRD1)
5. CL(14:1(11Z)/15:1(11Z)/16:1(9Z)/25:1(9Z)) => 1-MLCL(0:0/16:0/16:0/16:0); enzyme: Cld1p (N1P9W4)
6. 2-MLCL(16:0/16:0/16:0/0:0) => CL(14:1(11Z)/15:1(11Z)/16:1(9Z)/25:1(9Z)); enzyme: Taz1p (N1NWI7)

Proteins:
Probable 1-acyl-sn-glycerol-3-phosphate acyltransferase (SLC1, YDL052C, P33333); Glycerol-3-phosphate O-acyltransferase 1 (GPT1, YBL011W, P32784); Glycerol-3-phosphate O-acyltransferase 2 (GPT2, YKR067W, P36148); Lysophospholipid acyltransferase (ALE1, YOR175C, Q08548); CDP-diacylglycerol--glycerol-3-phosphate 3-phosphatidyltransferase (PGS1, YCL004W, P25578); Phosphatidate cytidylyltransferase (CDS1, YBR029C, P38221); Cardiolipin synthase (CRD1, YDL142C, Q07560); Lipase 5 (TGL5, YOR081C, Q12043); Lipase 4 (TGL4, YKR089C, P36165); Phosphatidylglycerophosphatase GEP4, mitochondrial (GEP4, YHR100C, P38812); Taz1p (N1NWI7); Cld1p (N1P9W4); Mitochondrial distribution and morphology protein 35 (MDM35, YKL053C-A, O60200); Mitochondrial distribution and morphology protein 10 (MDM10, YAL010C, P18409); Maintenance of mitochondrial morphology protein 1 (MMM1, YLL006W, P41800); Mitochondrial distribution and morphology protein 34 (MDM34, YGL219C, P53083); Phosphatidate cytidylyltransferase, mitochondrial (TAM41, YGR046W, P53230); Protein UPS1, mitochondrial (UPS1, YLR193C, Q05776); Lysophosphatidic acid:oleoyl-CoA acyltransferase 1 (LOA1, YPR139C, Q06508); Mitochondrial distribution and morphology protein 12 (MDM12, YOL009C, Q92328)

Metabolites:
Coenzyme A; Glycerol 3-phosphate; Pyrophosphate; LPA(16:0/0:0); Cytidine triphosphate; Palmityl-CoA; Dihydroxyacetone phosphate; Cytidine monophosphate; NADPH; NADP; hexadec-2-enoyl-CoA; palmitoyl-CoA; hydron; water; phosphate; PA(16:0/16:1(9Z)); CL(14:1(11Z)/15:1(11Z)/16:1(9Z)/25:1(9Z)); 1-MLCL(0:0/16:0/16:0/16:0); 2-MLCL(16:0/16:0/16:0/0:0); CDP-DG(14:1(11Z)/15:1(11Z)); CDP-DG(16:1(9Z)/25:1(9Z)); PA(14:1(11Z)/15:1(11Z)); PGP(16:0/16:0); PG(16:0/16:0); Glycerone phosphate

Pathway: Cardiolipin Biosynthesis CL(14:1(11Z)/15:1(11Z)/16:1(9Z)/25:1(9Z)) (PW009855)